Transport, extracellular in Enterococcus faecalis UAA903 (part 1 of 2)
Subsystem of AGORA2 Enterococcus faecalis UAA903, a genome-scale metabolic model of Enterococcus faecalis UAA903, version 2.01. It holds 173 reactions and 179 genes.

1. 1,5-Diaminopentane (cadaverine) export (15DAPt)
   1,5-Diaminopentane [cytosol] → 1,5-Diaminopentane [extracellular space]

2. 2-Oxobutanoate transport via proton symport, reversible (2OBUTt2r)
   2-Oxobutanoate [extracellular space] + H+ [extracellular space] ⇌ 2-Oxobutanoate [cytosol] + H+ [cytosol]

3. 4-aminobenzoic acid transport via proton symport (4ABZt2)
   4-Aminobenzoate [extracellular space] + H+ [extracellular space] → 4-Aminobenzoate [cytosol] + H+ [cytosol]

4. 5-Fluorouracil transport via Faciliated Diffusion (5FURAt)
   5-Fluorouracil [extracellular space] ⇌ 5-Fluorouracil [cytosol]

5. Acetaldehyde Reversible Transport (ACALDt)
   Acetaldehyde [extracellular space] ⇌ Acetaldehyde [cytosol]
   MetaNetX MNXR95212

6. N-acetylglucosamine transport via proton symport irreversible (ACGAMt2)
   N-acetyl-D-glucosamine [extracellular space] + H+ [extracellular space] → N-acetyl-D-glucosamine [cytosol] + H+ [cytosol]

7. N-Acetyl-D-glucosamine transport via PEP:Pyr PTS (ACGApts), EC 2.7.1.69
   N-acetyl-D-glucosamine [extracellular space] + Phosphoenolpyruvate [cytosol] → N-acetyl-D-glucosamine 6-phosphate(2-) [cytosol] + Pyruvate [cytosol]
   Genes: SCK_RS05980 and unknown gene and SCK_RS10455 and SCK_RS10455
   MetaNetX MNXR81468

8. Transport of Pyruvate Reversible via Proton Symport (PYRt2r)
   H+ [extracellular space] + Pyruvate [extracellular space] ⇌ H+ [cytosol] + Pyruvate [cytosol]

9. R acetoin diffusion (ACTNdiff)
   (R)-Acetoin [extracellular space] ⇌ (R)-Acetoin [cytosol]

10. acetate transporter (ACtr)
   Acetate [extracellular space] ⇌ Acetate [cytosol]

11. adenine transport in via proton symport (ADEt2)
   Adenine [extracellular space] + H+ [extracellular space] → Adenine [cytosol] + H+ [cytosol]

12. Adenosine Transport Cnt3 (ADNCNT3tc)
   Adenosine [extracellular space] + H+ [extracellular space] ⇌ Adenosine [cytosol] + H+ [cytosol]
   MetaNetX MNXR491

13. Adenosylcobalamin transport via ABC system (ADOCBLabc)
   Adenosylcobalamin [extracellular space] + ATP [cytosol] + H2O [cytosol] → Adenosylcobalamin [cytosol] + ADP [cytosol] + H+ [cytosol] + phosphate [cytosol]
   Genes: 1157372.3.1530_54.peg or 1157372.3.1531_56.peg
   MetaNetX MNXR79875

14. L-alanyl-L-aspartate transport via ABC system (ALAASPabc)
   L-alanyl-L-aspartate [extracellular space] + ATP [cytosol] + H2O [cytosol] → ADP [cytosol] + L-alanyl-L-aspartate [cytosol] + H+ [cytosol] + phosphate [cytosol]
   Genes: (SCK_RS06865 or SCK_RS16190) or (SCK_RS16180 or SCK_RS06855) or (SCK_RS06860 or SCK_RS16195) or (SCK_RS16095 or SCK_RS03850 or SCK_RS16175 or SCK_RS11775 or SCK_RS08360 or SCK_RS14735 or SCK_RS10445 or SCK_RS06840 or SCK_RS06435 or SCK_RS15940)
   MetaNetX MNXR66728

15. L-alanyl-L-glutamine transport via ABC system (ALAGLNabc)
   L-alanyl-L-glutamine [extracellular space] + ATP [cytosol] + H2O [cytosol] → ADP [cytosol] + L-alanyl-L-glutamine [cytosol] + H+ [cytosol] + phosphate [cytosol]
   Genes: (SCK_RS06865 or SCK_RS16190) or (SCK_RS16180 or SCK_RS06855) or (SCK_RS06860 or SCK_RS16195) or (SCK_RS11775 or SCK_RS16175 or SCK_RS08360 or SCK_RS14735 or SCK_RS10445 or SCK_RS06840 or SCK_RS06435 or SCK_RS15940 or SCK_RS16095 or SCK_RS03850)
   MetaNetX MNXR66733

16. L-alanyl-L-glutamate transport via ABC system (ALAGLUabc)
   L-alanyl-L-glutamate [extracellular space] + ATP [cytosol] + H2O [cytosol] → ADP [cytosol] + L-alanyl-L-glutamate [cytosol] + H+ [cytosol] + phosphate [cytosol]
   Genes: (SCK_RS06865 or SCK_RS16190) or (SCK_RS06855 or SCK_RS16180) or (SCK_RS06860 or SCK_RS16195) or (SCK_RS16095 or SCK_RS03850 or SCK_RS08360 or SCK_RS16175 or SCK_RS11775 or SCK_RS14735 or SCK_RS06840 or SCK_RS06435 or SCK_RS10445 or SCK_RS15940)
   MetaNetX MNXR27782

17. L-alanylglycine transport via ABC system (ALAGLYabc)
   L-alanylglycine [extracellular space] + ATP [cytosol] + H2O [cytosol] → ADP [cytosol] + L-alanylglycine [cytosol] + H+ [cytosol] + phosphate [cytosol]
   Genes: (SCK_RS16190 or SCK_RS06865) or (SCK_RS06855 or SCK_RS16180) or (SCK_RS16195 or SCK_RS06860) or (SCK_RS14735 or SCK_RS08360 or SCK_RS11775 or SCK_RS16175 or SCK_RS15940 or SCK_RS06840 or SCK_RS06435 or SCK_RS10445 or SCK_RS16095 or SCK_RS03850)
   MetaNetX MNXR66734

18. L-alanyl-L-histidine transport via ABC system (ALAHISabc)
   L-alanyl-L-histidine [extracellular space] + ATP [cytosol] + H2O [cytosol] → ADP [cytosol] + L-alanyl-L-histidine [cytosol] + H+ [cytosol] + phosphate [cytosol]
   Genes: (SCK_RS16190 or SCK_RS06865) or (SCK_RS06855 or SCK_RS16180) or (SCK_RS16195 or SCK_RS06860) or (SCK_RS16095 or SCK_RS03850 or SCK_RS11775 or SCK_RS16175 or SCK_RS08360 or SCK_RS14735 or SCK_RS10445 or SCK_RS06840 or SCK_RS06435 or SCK_RS15940)
   MetaNetX MNXR66735

19. L-alanyl-L-leucine transport via ABC system (ALALEUabc)
   L-alanyl-L-leucine [extracellular space] + ATP [cytosol] + H2O [cytosol] → ADP [cytosol] + L-alanyl-L-leucine [cytosol] + H+ [cytosol] + phosphate [cytosol]
   Genes: (SCK_RS16190 or SCK_RS06865) or (SCK_RS06855 or SCK_RS16180) or (SCK_RS16195 or SCK_RS06860) or (SCK_RS03850 or SCK_RS16095 or SCK_RS15940 or SCK_RS06435 or SCK_RS06840 or SCK_RS10445 or SCK_RS14735 or SCK_RS08360 or SCK_RS11775 or SCK_RS16175)
   MetaNetX MNXR66736

20. Transport of Alanine via Pat4 (ALAPAT4te)
   L-alanine [extracellular space] ⇌ L-alanine [cytosol]
   Genes: 1157372.3.1079.peg

21. L-alanyl-L-threonine transport via ABC system (ALATHRabc)
   L-alanyl-L-threonine [extracellular space] + ATP [cytosol] + H2O [cytosol] → ADP [cytosol] + L-alanyl-L-threonine [cytosol] + H+ [cytosol] + phosphate [cytosol]
   Genes: (SCK_RS16190 or SCK_RS06865) or (SCK_RS06855 or SCK_RS16180) or (SCK_RS06860 or SCK_RS16195) or (SCK_RS03850 or SCK_RS16095 or SCK_RS15940 or SCK_RS10445 or SCK_RS06435 or SCK_RS06840 or SCK_RS14735 or SCK_RS11775 or SCK_RS16175 or SCK_RS08360)
   MetaNetX MNXR79909

22. Allatoin transport in via proton symport (ALLTNt2r)
   Allantoin [extracellular space] + H+ [extracellular space] ⇌ Allantoin [cytosol] + H+ [cytosol]
   Genes: SCK_RS16935 or SCK_RS15740
   MetaNetX MNXR81660

23. arbutin transport via PEP:Pyr PTS (ARBTpts)
   Arbutin [extracellular space] + Phosphoenolpyruvate [cytosol] → Arbutin 6-phosphate [cytosol] + Pyruvate [cytosol]
   Genes: (SCK_RS04795 or SCK_RS10910 or SCK_RS14155) and (SCK_RS10910 or SCK_RS14155 or SCK_RS04795) and SCK_RS05980 and unknown gene and (SCK_RS04795 or SCK_RS10910 or SCK_RS14155)
   MetaNetX MNXR27756

24. L-arabinose transport via ABC system (ARBabc), EC 3.6.3.17
   L-arabinose [extracellular space] + ATP [cytosol] + H2O [cytosol] → ADP [cytosol] + L-arabinose [cytosol] + H+ [cytosol] + phosphate [cytosol]
   Genes: (SCK_RS13055 and SCK_RS13060 and SCK_RS13065) or SCK_RS06995
   MetaNetX MNXR774

25. L-arginine transport via ABC system (ARGabc), EC 3.6.3.21
   L-arginine [extracellular space] + ATP [cytosol] + H2O [cytosol] → ADP [cytosol] + L-arginine [cytosol] + H+ [cytosol] + phosphate [cytosol]
   Genes: 1157372.3.680_30.peg
   MetaNetX MNXR785

26. Y+Lat2 Utilized Transport (r1667)
   L-arginine [extracellular space] + Ornithine [cytosol] ⇌ L-arginine [cytosol] + Ornithine [extracellular space]
   Genes: 1157372.3.163.peg
   MetaNetX MNXR30738

27. L arginine transport in via proton symport (ARGt2)
   L-arginine [extracellular space] + H+ [extracellular space] → L-arginine [cytosol] + H+ [cytosol]
   MetaNetX MNXR786

28. arsenobetaine transport in via ABC system (ARSENBabc)
   Arsenobetaine [extracellular space] + ATP [cytosol] + H2O [cytosol] → ADP [cytosol] + Arsenobetaine [cytosol] + H+ [cytosol] + phosphate [cytosol]
   Genes: SCK_RS14345 and SCK_RS14350 and SCK_RS14350
   MetaNetX MNXR79898

29. L-asparagine reversible transport via proton symport (ASNt2r)
   L-asparagine [extracellular space] + H+ [extracellular space] ⇌ L-asparagine [cytosol] + H+ [cytosol]
   MetaNetX MNXR849

30. L-aspartate reversible transport via proton symport (ASPt2r)
   L-aspartate [extracellular space] + H+ [extracellular space] ⇌ L-aspartate [cytosol] + H+ [cytosol]
   MetaNetX MNXR873

31. Transport of (R)-3-hydroxybutanoate [extraorganism-cytosol](passive) (BHBtp)
   (R)-3-hydroxybutyrate [extracellular space] ⇌ (R)-3-hydroxybutyrate [cytosol]
   Genes: SCK_RS13245
   MetaNetX MNXR29431

32. Calcium transport via proton antiport, irreversible (CAt4i)
   calcium(2+) [extracellular space] + H+ [cytosol] → calcium(2+) [cytosol] + H+ [extracellular space]
   MetaNetX MNXR1036

33. Cob(1)alamin transport via ABC system (CBL1abc), EC 3.6.3.33
   ATP [cytosol] + Cob(I)alamin [extracellular space] + H2O [cytosol] → ADP [cytosol] + Cob(I)alamin [cytosol] + H+ [cytosol] + phosphate [cytosol]
   Genes: unknown gene and SCK_RS11065 and SCK_RS11055 and SCK_RS11060
   MetaNetX MNXR81871

34. Cob(II)alamin transport via ABC system (CBL2abc)
   ATP [cytosol] + Cob(II)alamin [extracellular space] + H2O [cytosol] → ADP [cytosol] + Cob(II)alamin [cytosol] + H+ [cytosol] + phosphate [cytosol]
   Genes: SCK_RS11065 and SCK_RS11055 and SCK_RS11060
   MetaNetX MNXR79901

35. cadmium transport out via ABC system (CD2abc1), EC 3.6.3.3, 3.6.3.46
   ATP [cytosol] + Cadmium [cytosol] + H2O [cytosol] → ADP [cytosol] + Cadmium [extracellular space] + H+ [cytosol] + phosphate [cytosol]
   Genes: SCK_RS06690 or SCK_RS06205 or SCK_RS14275 or SCK_RS10245 or SCK_RS17240
   MetaNetX MNXR19981

36. cellobiose transport via PEPPyr PTS (CELBpts)
   cellobiose [extracellular space] + Phosphoenolpyruvate [cytosol] → 6-Phospho-beta-D-glucosyl-(1,4)-D-glucose [cytosol] + Pyruvate [cytosol]
   Genes: ((SCK_RS10545 or SCK_RS04900 or SCK_RS07695 or SCK_RS09075 or SCK_RS17055 or SCK_RS06515) and SCK_RS07690) or (SCK_RS17050 or SCK_RS11670 or SCK_RS09070 or SCK_RS07685)
   MetaNetX MNXR66727

37. L-cysteinylglycine transport via ABC system (CGLYabc)
   ATP [cytosol] + L-cysteinylglycine [extracellular space] + H2O [cytosol] → ADP [cytosol] + L-cysteinylglycine [cytosol] + H+ [cytosol] + phosphate [cytosol]
   Genes: (SCK_RS16190 or SCK_RS06865) or (SCK_RS16180 or SCK_RS06855) or (SCK_RS16195 or SCK_RS06860) or (SCK_RS16095 or SCK_RS03850 or SCK_RS14735 or SCK_RS08360 or SCK_RS11775 or SCK_RS16175 or SCK_RS15940 or SCK_RS06840 or SCK_RS06435 or SCK_RS10445)
   MetaNetX MNXR1130

38. choline transport via ABC system (CHLabc)
   ATP [cytosol] + Choline [extracellular space] + H2O [cytosol] → ADP [cytosol] + Choline [cytosol] + H+ [cytosol] + phosphate [cytosol]
   Genes: SCK_RS06640 and SCK_RS06650 and SCK_RS06645 and SCK_RS06655
   MetaNetX MNXR1145

39. Choline ABC transport (CHOLabc)
   ATP [cytosol] + Choline sulfate [extracellular space] + H2O [cytosol] → ADP [cytosol] + Choline sulfate [cytosol] + H+ [cytosol] + phosphate [cytosol]
   Genes: SCK_RS06655 and SCK_RS06645 and SCK_RS06650 and SCK_RS06640
   MetaNetX MNXR1157

40. citrate transport in via proton symport (CITt2)
   Citrate [extracellular space] + H+ [extracellular space] → Citrate [cytosol] + H+ [cytosol]

41. CO2 Transporter via Diffusion (CO2t)
   CO2 [extracellular space] ⇌ CO2 [cytosol]
   MetaNetX MNXR96810

42. cobalt transport in/out via permease (no H+) (COBALTt5)
   Co2+ [cytosol] ⇌ Co2+ [extracellular space]
   Genes: SCK_RS07550
   MetaNetX MNXR82021

43. L-carnitine transport via ABC system (CRNabc)
   ATP [cytosol] + L-Carnitine [extracellular space] + H2O [cytosol] → ADP [cytosol] + L-Carnitine [cytosol] + H+ [cytosol] + phosphate [cytosol]
   Genes: SCK_RS06640 and SCK_RS06650 and SCK_RS06645 and SCK_RS06655
   MetaNetX MNXR93923

44. cytosine transport in via proton symport (CSNt2)
   cytosine [extracellular space] + H+ [extracellular space] → cytosine [cytosol] + H+ [cytosol]
   Genes: SCK_RS16935

45. Crotono-betaine ABC transport (CTBTabc)
   ATP [cytosol] + crotonobetaine [extracellular space] + H2O [cytosol] → ADP [cytosol] + crotonobetaine [cytosol] + H+ [cytosol] + phosphate [cytosol]
   Genes: SCK_RS14350 and SCK_RS14345 and SCK_RS14350
   MetaNetX MNXR1315

46. L-cysteine reversible transport via proton symport (CYSt2r)
   L-cysteine [extracellular space] + H+ [extracellular space] ⇌ L-cysteine [cytosol] + H+ [cytosol]

47. Gemcitabine (2,2-difluorodeoxycytidine) Purine nucleoside ABC transporter (DFDCYTDabc)
   ATP [cytosol] + Gemcitabine [extracellular space] + H2O [cytosol] → ADP [cytosol] + Gemcitabine [cytosol] + H+ [cytosol] + phosphate [cytosol]
   Genes: 1157372.3.192_22.peg or 1157372.3.193_22.peg or 1157372.3.194_23.peg or 1157372.3.195_24.peg or 1157372.3.196_25.peg

48. 2,2-Difluorodeoxyuridine export (DFDURIte)
   2,2-Difluorodeoxyuridine [cytosol] → 2,2-Difluorodeoxyuridine [extracellular space]
   Genes: 1157372.3.192_22.peg or 1157372.3.193_22.peg or 1157372.3.194_23.peg or 1157372.3.195_24.peg or 1157372.3.196_25.peg

49. L-Dopa/Dopamine antiport (DOPA34DHPHEt)
   L-dopa [extracellular space] + Dopamine [cytosol] ⇌ L-dopa [cytosol] + Dopamine [extracellular space]
   Genes: 1157372.3.427.peg

50. L-Dopa/Dopamine antiport via Na+ and proton (DOPA34DHPHEt6)
   L-dopa [extracellular space] + Dopamine [cytosol] + H+ [cytosol] + Sodium [extracellular space] ⇌ L-dopa [cytosol] + Dopamine [extracellular space] + H+ [extracellular space] + Sodium [cytosol]
   Genes: 1157372.3.428.peg

51. Deoxyribose transport via ABC system (DRIBabc)
   ATP [cytosol] + 2-deoxy-D-ribose [extracellular space] + H2O [cytosol] → ADP [cytosol] + 2-deoxy-D-ribose [cytosol] + H+ [cytosol] + phosphate [cytosol]
   Genes: unknown genes and SCK_RS15555 and unknown gene
   MetaNetX MNXR53371

52. D-Lactate Transport via Proton Symport (D_LACt2)
   H+ [extracellular space] + D-lactate [extracellular space] ⇌ H+ [cytosol] + D-lactate [cytosol]
   MetaNetX MNXR97838

53. Ethanolamine transport in via proton symport (ETHAt2)
   Ethanolamine [extracellular space] + H+ [extracellular space] → Ethanolamine [cytosol] + H+ [cytosol]
   Genes: SCK_RS10965
   MetaNetX MNXR1925

54. ethanol reversible transport via proton symport (ETOHt2r)
   Ethanol [extracellular space] + H+ [extracellular space] ⇌ Ethanol [cytosol] + H+ [cytosol]

55. 5-fluorocytosine transport via Faciliated Diffusion (FCSNt)
   5-Fluorocytosine [extracellular space] ⇌ 5-Fluorocytosine [cytosol]

56. iron (II) transport via ABC system (FE2abc)
   ATP [cytosol] + Fe2+ [extracellular space] + H2O [cytosol] → ADP [cytosol] + Fe2+ [cytosol] + H+ [cytosol] + phosphate [cytosol]
   Genes: SCK_RS05455
   MetaNetX MNXR2211

57. iron (III) transport via ABC system (FE3abc), EC 3.6.3.30
   ATP [cytosol] + Fe3+ [extracellular space] + H2O [cytosol] → ADP [cytosol] + Fe3+ [cytosol] + H+ [cytosol] + phosphate [cytosol]
   MetaNetX MNXR2227

58. Ferrichrome transport via ABC module (FECRMabc)
   ATP [cytosol] + Ferrichrome [extracellular space] + H2O [cytosol] → ADP [cytosol] + Ferrichrome [cytosol] + H+ [cytosol] + phosphate [cytosol]
   Genes: (SCK_RS16105 and (SCK_RS16115 or SCK_RS16110) and SCK_RS16100) or unknown genes and SCK_RS04270 and unknown gene)
   MetaNetX MNXR2233

59. Folate Transport by ABCa11 (FOLABCCte)
   ATP [cytosol] + Folate [cytosol] + H2O [cytosol] → ADP [cytosol] + Folate [extracellular space] + H+ [cytosol] + phosphate [cytosol]
   Genes: 1157372.3.725_25.peg

60. Folate secretion (FOLte)
   Folate [cytosol] → Folate [extracellular space]

61. formate transport in via proton symport (FORt2r)
   Formate [extracellular space] + H+ [extracellular space] ⇌ Formate [cytosol] + H+ [cytosol]
   Genes: SCK_RS16040 or SCK_RS10175
   MetaNetX MNXR2278

62. D-fructose transport via PEP:Pyr PTS (FRUpts)
   D-Fructose [extracellular space] + Phosphoenolpyruvate [cytosol] → D-Fructose 1-phosphate [cytosol] + Pyruvate [cytosol]
   Genes: unknown gene and (SCK_RS10480 or SCK_RS10470 or SCK_RS06010) and (SCK_RS10470 or SCK_RS10480 or SCK_RS10475 or SCK_RS06010) and SCK_RS05980 and (SCK_RS10470 or SCK_RS10480 or SCK_RS06010)
   MetaNetX MNXR82881

63. Transport of D-Fructose via Uniport (FRUt1r)
   D-Fructose [extracellular space] ⇌ D-Fructose [cytosol]
   MetaNetX MNXR99663

64. Galactitol transport via PEP:Pyr PTS (GALTpts)
   galactitol [extracellular space] + Phosphoenolpyruvate [cytosol] → Galactitol 1-phosphate [cytosol] + Pyruvate [cytosol]
   Genes: unknown genes and SCK_RS05980
   MetaNetX MNXR2532

65. D-galactose transport via ABC system (GALabc), EC 3.6.3.17
   ATP [cytosol] + D-Galactose [extracellular space] + H2O [cytosol] → ADP [cytosol] + D-Galactose [cytosol] + H+ [cytosol] + phosphate [cytosol]
   MetaNetX MNXR50923

66. D-glucosamine transport via PEP:Pyr PTS (GAMpts)
   D-Glucosamine [extracellular space] + Phosphoenolpyruvate [cytosol] → D-Glucosamine 6-phosphate [cytosol] + Pyruvate [cytosol]
   Genes: SCK_RS05980 and unknown gene
   MetaNetX MNXR2545

67. gbbtn[c] ABC transport (GBBTNabc)
   ATP [cytosol] + gamma-butyrobetaine [extracellular space] + H2O [cytosol] → ADP [cytosol] + gamma-butyrobetaine [cytosol] + H+ [cytosol] + phosphate [cytosol]
   Genes: SCK_RS14350 and SCK_RS14345 and SCK_RS14350
   MetaNetX MNXR93926

68. D-gluconate transport via proton symport, reversible (GLCNt2r)
   D-gluconate [extracellular space] + H+ [extracellular space] ⇌ D-gluconate [cytosol] + H+ [cytosol]
   MetaNetX MNXR2667

69. D-glucose transport via ABC system (GLCabc), EC 3.6.3.17
   ATP [cytosol] + D-glucose [extracellular space] + H2O [cytosol] → ADP [cytosol] + D-glucose [cytosol] + H+ [cytosol] + phosphate [cytosol]
   Genes: (SCK_RS13065 and SCK_RS13055 and SCK_RS13060) or SCK_RS06995
   MetaNetX MNXR93922

70. D-glucose transport via PEP:Pyr PTS (GLCpts)
   D-glucose [extracellular space] + Phosphoenolpyruvate [cytosol] → D-Glucose 6-phosphate [cytosol] + Pyruvate [cytosol]
   Genes: unknown genes and SCK_RS13585) or (SCK_RS05980 and unknown genes and SCK_RS13585 and unknown gene) or ((SCK_RS07120 or SCK_RS03695) and (SCK_RS03695 or SCK_RS07120))
   MetaNetX MNXR93928

71. L-glutamine transport via ABC system (GLNabc), EC 3.6.3.21
   ATP [cytosol] + L-glutamine [extracellular space] + H2O [cytosol] → ADP [cytosol] + L-glutamine [cytosol] + H+ [cytosol] + phosphate [cytosol]
   Genes: 1157372.3.1563_24.peg
   MetaNetX MNXR2704

72. L-glutamate transport via proton symport, reversible (GLUt2r)
   L-glutamate [extracellular space] + H+ [extracellular space] ⇌ L-glutamate [cytosol] + H+ [cytosol]
   Genes: SCK_RS05085
   MetaNetX MNXR31615

73. Glycyl-L-asparagine transport via ABC system (GLYASNabc)
   ATP [cytosol] + Glycyl-L-asparagine [extracellular space] + H2O [cytosol] → ADP [cytosol] + Glycyl-L-asparagine [cytosol] + H+ [cytosol] + phosphate [cytosol]
   Genes: (SCK_RS16190 or SCK_RS06865) or (SCK_RS16180 or SCK_RS06855) or (SCK_RS16195 or SCK_RS06860) or (SCK_RS16095 or SCK_RS03850 or SCK_RS14735 or SCK_RS08360 or SCK_RS16175 or SCK_RS11775 or SCK_RS15940 or SCK_RS06840 or SCK_RS06435 or SCK_RS10445)
   MetaNetX MNXR66738

74. Glycyl-L-aspartate transport via ABC system (GLYASPabc)
   ATP [cytosol] + Glycyl-L-aspartate [extracellular space] + H2O [cytosol] → ADP [cytosol] + Glycyl-L-aspartate [cytosol] + H+ [cytosol] + phosphate [cytosol]
   Genes: (SCK_RS16190 or SCK_RS06865) or (SCK_RS06855 or SCK_RS16180) or (SCK_RS06860 or SCK_RS16195) or (SCK_RS14735 or SCK_RS16175 or SCK_RS11775 or SCK_RS08360 or SCK_RS15940 or SCK_RS10445 or SCK_RS06840 or SCK_RS06435 or SCK_RS16095 or SCK_RS03850)
   MetaNetX MNXR66732

75. Glycine betaine transport via ABC system (GLYBabc)
   ATP [cytosol] + glycine betaine [extracellular space] + H2O [cytosol] → ADP [cytosol] + glycine betaine [cytosol] + H+ [cytosol] + phosphate [cytosol]
   Genes: (SCK_RS14350 and SCK_RS14345 and SCK_RS14350) or SCK_RS05710 or SCK_RS05715 or SCK_RS14345
   MetaNetX MNXR2744

76. Gly-Cys ABC transporter (GLYCYSabc)
   ATP [cytosol] + Gly-Cys [extracellular space] + H2O [cytosol] → ADP [cytosol] + Gly-Cys [cytosol] + H+ [cytosol] + phosphate [cytosol]
   Genes: (SCK_RS16190 or SCK_RS06865) or (SCK_RS16180 or SCK_RS06855) or (SCK_RS16195 or SCK_RS06860) or (SCK_RS15940 or SCK_RS10445 or SCK_RS06840 or SCK_RS06435 or SCK_RS14735 or SCK_RS11775 or SCK_RS16175 or SCK_RS08360 or SCK_RS03850 or SCK_RS16095)
   MetaNetX MNXR29608

77. Glycerol Transport via Channel (GLYCt)
   Glycerol [cytosol] ⇌ Glycerol [extracellular space]
   Genes: SCK_RS12220 or SCK_RS12005
   MetaNetX MNXR100343

78. Glycyl-L-glutamine transport via ABC system (GLYGLNabc)
   ATP [cytosol] + Glycyl-L-glutamine [extracellular space] + H2O [cytosol] → ADP [cytosol] + Glycyl-L-glutamine [cytosol] + H+ [cytosol] + phosphate [cytosol]
   Genes: (SCK_RS06865 or SCK_RS16190) or (SCK_RS06855 or SCK_RS16180) or (SCK_RS16195 or SCK_RS06860) or (SCK_RS03850 or SCK_RS16095 or SCK_RS10445 or SCK_RS06840 or SCK_RS06435 or SCK_RS15940 or SCK_RS16175 or SCK_RS11775 or SCK_RS08360 or SCK_RS14735)
   MetaNetX MNXR66739

79. Glycyl-L-glutamate transport via ABC system (GLYGLUabc)
   ATP [cytosol] + Glycyl-L-glutamate [extracellular space] + H2O [cytosol] → ADP [cytosol] + Glycyl-L-glutamate [cytosol] + H+ [cytosol] + phosphate [cytosol]
   Genes: (SCK_RS16190 or SCK_RS06865) or (SCK_RS06855 or SCK_RS16180) or (SCK_RS16195 or SCK_RS06860) or (SCK_RS03850 or SCK_RS16095 or SCK_RS15940 or SCK_RS10445 or SCK_RS06840 or SCK_RS06435 or SCK_RS14735 or SCK_RS16175 or SCK_RS11775 or SCK_RS08360)
   MetaNetX MNXR66729

80. Transport of Glycylleucine by the Apical Pept1 Amino Acid Transporters (GLYLEUPEPT1tc)
   Glycylleucine [extracellular space] + H+ [extracellular space] → Glycylleucine [cytosol] + H+ [cytosol]
   Genes: (SCK_RS16190 or SCK_RS06865) or (SCK_RS06855 or SCK_RS16180) or (SCK_RS16195 or SCK_RS06860) or (SCK_RS15940 or SCK_RS06435 or SCK_RS06840 or SCK_RS10445 or SCK_RS14735 or SCK_RS08360 or SCK_RS11775 or SCK_RS16175 or SCK_RS03850 or SCK_RS16095)
   MetaNetX MNXR100350

81. Glycyl-L-methionine transport via ABC system (GLYMETabc)
   ATP [cytosol] + Glycyl-L-methionine [extracellular space] + H2O [cytosol] → ADP [cytosol] + Glycyl-L-methionine [cytosol] + H+ [cytosol] + phosphate [cytosol]
   Genes: (SCK_RS06865 or SCK_RS16190) or (SCK_RS16180 or SCK_RS06855) or (SCK_RS06860 or SCK_RS16195) or (SCK_RS11775 or SCK_RS16175 or SCK_RS08360 or SCK_RS14735 or SCK_RS10445 or SCK_RS06435 or SCK_RS06840 or SCK_RS15940 or SCK_RS16095 or SCK_RS03850)
   MetaNetX MNXR66730